One subsystem of Path2Models BMID000000141867, a genome-scale metabolic model of Bacillus amyloliquefaciens (strain ATCC 23350 / DSM 7 / BCRC 11601 / NBRC 15535 / NRRL B-14393): 12 reactions and 13 genes.
The model assigns no subsystems; reactions are grouped by the KEGG pathway of their KEGG reaction, so a group may be only a fragment of its pathway. Arrows are two-way because the pipeline did not curate directions.

1. ATP:(R)-glycerate 3-phosphotransferase, EC 2.7.1.31
   H(+) + 3-phospho-D-glycerate + ADP <-> D-glycerate + ATP  (intracellular)
   Genes: BAMF_0014

2. D-Glyceraldehyde:NAD+ oxidoreductase, EC 1.2.1.3
   H2O + D-glyceraldehyde + NAD(+) <-> 2 H(+) + NADH(2-) + D-glycerate  (intracellular)
   Genes: BAMF_0704 or BAMF_2002 or BAMF_3798

3. glycerol:NAD+ 2-oxidoreductase, EC 1.1.1.1, 1.1.1.14, 1.1.1.287, 1.1.1.6, 1.1.99.22
   H(+) + NADH(2-) + glycerone <-> NAD(+) + alditol  (intracellular)
   Genes: BAMF_0498

4. ATP:glycerol 3-phosphotransferase, EC 2.7.1.30
   H(+) + sn-glycerol 3-phosphate(2-) + ADP <-> ATP + alditol  (intracellular)
   Genes: BAMF_1025

5. glycerol:NADP+ 2-oxidoreductase (glycerone-forming), EC 1.1.1.-, 1.1.1.156
   H(+) + glycerone + NADPH <-> NADP(+) + alditol  (intracellular)
   Genes: BAMF_0498

6. sn-glycerol-3-phosphate phosphohydrolase, EC 3.1.3.21
   H2O + sn-glycerol 3-phosphate(2-) <-> alditol + phosphate  (intracellular)
   Genes: BAMF_1025

7. UDPglucose:1,2-diacylglycerol 3-D-glucosyltransferase, EC 2.4.1.157
   H(+) + UDP + 3-D-Glucosyl-1,2-diacylglycerol <-> UDP-D-glucose(2-) + 1,2-diacyl-sn-glycerol  (intracellular)
   Genes: BAMF_2092

8. ATP:1,2-diacylglycerol 3-phosphotransferase, EC 2.7.1.107
   H(+) + a 1,2-diacylglycerol-3-phosphate + ADP <-> ATP + 1,2-diacyl-sn-glycerol  (intracellular)
   Genes: BAMF_2428

9. 1,2-diacyl-sn-glycerol 3-phosphate phosphohydrolase, EC 3.1.3.4, 3.1.3.81
   1,2-diacyl-sn-glycerol + phosphate <-> a 1,2-diacylglycerol-3-phosphate + H2O  (intracellular)
   Genes: BAMF_2428

10. acyl-CoA:1-acyl-sn-glycerol-3-phosphate 2-O-acyltransferase, EC 2.3.1.51
   a 1,2-diacylglycerol-3-phosphate + CoA <-> 1-acyl-sn-glycerol 3-phosphate + acyl-CoA  (intracellular)
   Genes: BAMF_1047 or BAMF_2081

11. acyl-CoA:sn-glycerol-3-phosphate 1-O-acyltransferase, EC 2.3.1.15
   CoA + 1-acyl-sn-glycerol 3-phosphate <-> acyl-CoA + sn-glycerol 3-phosphate(2-)  (intracellular)
   Genes: BAMF_1661 or BAMF_1894

12. Digalactosyl-diacylglycerol galactohydrolase, EC 3.2.1.22
   3-[alpha-D-galactosyl-(1->6)-beta-D-galactosyl]-1,2-diacyl-sn-glycerol + H2O <-> D-galactopyranose + 1,2-diacyl-3-beta-D-galactosyl-sn-glycerol  (intracellular)
   Genes: BAMF_2811

Genes: BAMF_0014, BAMF_2092, BAMF_1047, BAMF_2081, BAMF_1661, BAMF_1894, BAMF_1025, BAMF_0498, BAMF_0704, BAMF_2002, BAMF_3798, BAMF_2811, BAMF_2428

Subsystem: Glycerolipid metabolism